dipicolinate biosynthesis in an organism or community that the file does not name
Subsystem of 4_gapfilling_aucome (AuReMe/MeneVal), a genome-scale metabolic model of an organism or community that the file does not name. It holds 3 reactions and 8 genes.

- NADP+ + L-aspartate 4-semialdehyde + phosphate <=> L-aspartyl-4-phosphate + NADPH + H+ in the cytosol. Aspartate-semialdehyde dehydrogenase, encoded by (c2864) or (c4220).
- L-aspartate + ATP => ADP + L-aspartyl-4-phosphate in the cytosol. Lysine-sensitive aspartokinase III, encoded by (c4893) or (c0003) or (c4990) or (c2986).
- pyruvate + L-aspartate 4-semialdehyde => (2S,4S)-4-hydroxy-2,3,4,5-tetrahydrodipicolinate + H2O + H+ in the cytosol. Dihydrodipicolinate synthase, encoded by (c0761) or (c3006).